pseudomonas_carveme (bnsb-lab-iith/NAViFluX): Murein Biosynthesis
Organism: an organism or community that the file does not name
15 reactions and 13 genes.
The model file names no subsystems; reactions are grouped by the subsystem or pathway that their identifiers have in BiGG, VMH, KEGG or MetaCyc, so a group may be only a fragment of its pathway.

1. Murein polymerizing transglycosylase
   2 Undecaprenyl-diphospho-N-acetylmuramoyl-(N-acetylglucosamine)-L-ala-D-glu-meso-2,6-diaminopimeloyl-D-ala-D-ala [cytosol] -> 2 H+ [cytosol] + Two linked disacharide pentapeptide murein units (uncrosslinked, middle of chain) [periplasm] + 2 Undecaprenyl diphosphate [cytosol]
   Genes: NP_253252.1 or (NP_252691.1 and NP_253252.1) or (NP_253103.1 and NP_253252.1) or (NP_249069.1 and NP_253103.1 and NP_253252.1) or (NP_253103.1 and NP_253252.1 and NP_253388.1) or (NP_253103.1 and NP_253252.1 and NP_253732.1)
   MetaNetX MNXR143249

2. Murein crosslinking transpeptidase 1A:(A2pm->D-ala) (periplasm)
   Two linked disacharide pentapeptide murein units (uncrosslinked, middle of chain) -> D-Alanine + Two disacharide linked murein units, pentapeptide crosslinked tetrapeptide (A2pm->D-ala) (middle of chain)  (periplasm)
   Genes: NP_252692.1 or NP_253108.1 or NP_253388.1 or NP_253732.1
   MetaNetX MNXR101426

3. Murein D,D-carboxypeptidase (murein5px4p) (periplasm), EC 3.4.16.4
   H2O + Two disacharide linked murein units, pentapeptide crosslinked tetrapeptide (A2pm->D-ala) (middle of chain) -> D-Alanine + Two disacharide linked murein units, tetrapeptide corsslinked tetrapeptide (A2pm->D-ala) (middle of chain)  (periplasm)
   Genes: NP_250488.1 or NP_251737.1 or NP_252688.1 or NP_252799.1
   MetaNetX MNXR143206

4. Murein L,D-carboxypeptidase (murein5px4p) (periplasm), EC 3.4.17.13
   H2O + Two disacharide linked murein units, pentapeptide crosslinked tetrapeptide (A2pm->D-ala) (middle of chain) -> D-Alanyl-D-alanine + Two disacharide linked murein units, tripeptide crosslinked tetrapeptide (A2pm->D-ala) (middle of chain)  (periplasm)
   Genes: NP_251544.1
   MetaNetX MNXR143237

5. Murein crosslinking transpeptidase 1B:(A2pm->A2pm) (periplasm)
   Two linked disacharide pentapeptide murein units (uncrosslinked, middle of chain) -> D-Alanyl-D-alanine + Two disacharide linked murein units, pentapeptide corsslinked tripeptide (A2pm->A2pm) (middle of chain)  (periplasm)
   Genes: NP_251544.1 or NP_253388.1 or NP_253732.1
   MetaNetX MNXR143204

6. Murein L,D-carboxypeptidase (murein5px3p) (periplasm), EC 3.4.17.13
   H2O + Two disacharide linked murein units, pentapeptide corsslinked tripeptide (A2pm->A2pm) (middle of chain) -> D-Alanyl-D-alanine + Two disacharide linked murein units, tripeptide crosslinked tripeptide (A2pm->A2pm) (middle of chain)  (periplasm)
   Genes: NP_251544.1
   MetaNetX MNXR143241

7. Murein D,D-carboxypeptidase (murein5p5p) (periplasm), EC 3.4.16.4
   H2O + Two linked disacharide pentapeptide murein units (uncrosslinked, middle of chain) -> D-Alanine + Two linked disacharide pentapeptide and tetrapeptide murein units (uncrosslinked, middle of chain)  (periplasm)
   Genes: NP_250488.1 or NP_251737.1 or NP_252688.1 or NP_252799.1
   MetaNetX MNXR101431

8. Murein D,D-carboxypeptidase (murein5p4p) (periplasm), EC 3.4.16.4
   H2O + Two linked disacharide pentapeptide and tetrapeptide murein units (uncrosslinked, middle of chain) -> D-Alanine + Two linked disacharide tetrapeptide murein units (uncrosslinked, middle of chain)  (periplasm)
   Genes: NP_250488.1 or NP_251737.1 or NP_252688.1 or NP_252799.1
   MetaNetX MNXR143208

9. Murein L,D-carboxypeptidase (murein4p4p) (periplasm), EC 3.4.17.13
   H2O + Two linked disacharide tetrapeptide murein units (uncrosslinked, middle of chain) -> D-Alanine + Two linked disacharide tetrapeptide and tripeptide murein units (uncrosslinked, middle of chain)  (periplasm)
   Genes: NP_251544.1
   MetaNetX MNXR143238

10. Murein L,D-carboxypeptidase (murein4p3p) (periplasm), EC 3.4.17.13
   H2O + Two linked disacharide tetrapeptide and tripeptide murein units (uncrosslinked, middle of chain) -> D-Alanine + Two linked disacharide tripeptide murein units (uncrosslinked, middle of chain)  (periplasm)
   Genes: NP_251544.1
   MetaNetX MNXR143240

11. Murein L,D-carboxypeptidase (murein5p5p) (periplasm), EC 3.4.17.13
   H2O + Two linked disacharide pentapeptide murein units (uncrosslinked, middle of chain) -> D-Alanyl-D-alanine + Two linked disacharide pentapeptide and tripeptide murein units (uncrosslinked, middle of chain)  (periplasm)
   Genes: NP_251544.1
   MetaNetX MNXR143239

12. Murein D,D-carboxypeptidase (murein5p3p) (periplasm), EC 3.4.16.4
   H2O + Two linked disacharide pentapeptide and tripeptide murein units (uncrosslinked, middle of chain) -> D-Alanine + Two linked disacharide tetrapeptide and tripeptide murein units (uncrosslinked, middle of chain)  (periplasm)
   Genes: NP_250488.1 or NP_251737.1 or NP_252688.1 or NP_252799.1
   MetaNetX MNXR143209

13. Murein polymerizing transglycosylase 2 (three linked units)
   Two linked disacharide pentapeptide murein units (uncrosslinked, middle of chain) [periplasm] + Undecaprenyl-diphospho-N-acetylmuramoyl-(N-acetylglucosamine)-L-ala-D-glu-meso-2,6-diaminopimeloyl-D-ala-D-ala [cytosol] -> H+ [cytosol] + Three linked disacharide pentapeptide murein units (uncrosslinked, middle of chain) [periplasm] + Undecaprenyl diphosphate [cytosol]
   Genes: NP_253252.1 or (NP_252691.1 and NP_253252.1) or (NP_253103.1 and NP_253252.1) or (NP_249069.1 and NP_253103.1 and NP_253252.1) or (NP_253103.1 and NP_253252.1 and NP_253388.1) or (NP_253103.1 and NP_253252.1 and NP_253732.1)
   MetaNetX MNXR143250

14. Murein crosslinking transpeptidase 1A:(A2pm->D-ala) (periplasm)
   Three linked disacharide pentapeptide murein units (uncrosslinked, middle of chain) -> 2 D-Alanine + Three disacharide linked murein units (pentapeptide crosslinked tetrapeptide (A2pm->D-ala) tetrapeptide corsslinked tetrapeptide (A2pm->D-ala)) (middle of chain)  (periplasm)
   Genes: NP_253108.1 or NP_253388.1 or NP_253732.1
   MetaNetX MNXR143205

15. Murein D,D-carboxypeptidase (murein5px4px4p) (periplasm), EC 3.4.16.4
   H2O + Three disacharide linked murein units (pentapeptide crosslinked tetrapeptide (A2pm->D-ala) tetrapeptide corsslinked tetrapeptide (A2pm->D-ala)) (middle of chain) -> D-Alanine + Three disacharide linked murein units (tetrapeptide crosslinked tetrapeptide (A2pm->D-ala) & tetrapeptide corsslinked tetrapeptide (A2pm->D-ala)) (middle of chain)  (periplasm)
   Genes: NP_250488.1 or NP_251737.1 or NP_252688.1 or NP_252799.1
   MetaNetX MNXR143207

Genes: NP_252692.1, NP_253108.1, NP_253388.1, NP_253732.1, NP_251544.1, NP_250488.1, NP_251737.1, NP_252688.1, NP_252799.1, NP_253252.1, NP_252691.1, NP_253103.1, NP_249069.1